GCA_010669225.1 (dienerlab/2026_strain_course): L-leucine degradation V (oxidative Stickland reaction)
Organism: an organism or community that the file does not name
3 reactions and 1 gene.

reaction | equation | compartment | EC | gene rule | PMID
L-Leucine:2-oxoglutarate aminotransferase | 2-Oxoglutarate + L-Leucine <-> L-Glutamate + 4MOP | cytosol | 2.6.1.42 | CP048627_1_601 | -
L-Valine:2-oxoglutarate aminotransferase | 2-Oxoglutarate + L-Valine <-> L-Glutamate + 3-Methyl-2-oxobutanoate | cytosol | 2.6.1.42 | CP048627_1_601 | -
L-Isoleucine:2-oxoglutarate aminotransferase | 2-Oxoglutarate + L-Isoleucine <-> L-Glutamate + 3MOP | cytosol | 2.6.1.42 | CP048627_1_601 | -